Cyanoamino acid metabolism - Corynebacterium ulcerans 131002
KEGG pathway cuj00460
Organism: Corynebacterium ulcerans 131002 (Prokaryotes > Bacteria > Actinomycetota > Corynebacterium)
Projected from a reference pathway through KEGG orthologs, so not all of it need apply to this organism.
Class: Metabolism > Metabolism of other amino acids

[Reactions]
L-Asparagine => L-Aspartate. L-Asparagine + H2O <=> L-Aspartate + Ammonia (R00485, EC 3.5.1.1). Catalysed by L-asparaginase: ansA1 (CUL131002_0418), ansA2 (CUL131002_1492).
Glycine <=> L-Serine. 5,10-Methylenetetrahydrofolate + Glycine + H2O <=> Tetrahydrofolate + L-Serine (R00945, EC 2.1.2.1). Catalysed by glycine hydroxymethyltransferase: glyA (CUL131002_0790).
